Transport, extracellular in an organism or community that the file does not name (part 6 of 7)
Subsystem of HepG2 (SysBioChalmers/EnzymeConstrained_humanModels), a genome-scale metabolic model of an organism or community that the file does not name. It holds 1592 reactions and 325 genes.

- 10,13,16,19-docosatetraenoic acid [cytosol] + ATP [cytosol] + H2O [cytosol] -> 10,13,16,19-docosatetraenoic acid [extracellular] + ADP [cytosol] + Pi [cytosol]. HMR 0391, encoded by ABCA1.
- 10,13,16-docosatriynoic acid [extracellular] -> 10,13,16-docosatriynoic acid [cytosol]. HMR 0436, encoded by SLC27A6 or FABP3 or SLC27A1 or CD36 or SLC27A3 or FABP2 or FABP1 or FABP7 or FABP5 or SLC27A4 or FABP6 or FABP4 or FABP12 or FABP9.
- 10,13,16-docosatriynoic acid [cytosol] + ATP [cytosol] + H2O [cytosol] -> 10,13,16-docosatriynoic acid [extracellular] + ADP [cytosol] + Pi [cytosol]. HMR 0439, encoded by ABCA1.
- 12,15,18,21-tetracosatetraenoic acid [extracellular] -> 12,15,18,21-tetracosatetraenoic acid [cytosol]. HMR 0392, encoded by SLC27A6 or FABP3 or SLC27A1 or CD36 or SLC27A3 or FABP2 or FABP1 or FABP7 or FABP5 or SLC27A4 or FABP6 or FABP4 or FABP12 or FABP9.
- 12,15,18,21-tetracosatetraenoic acid [cytosol] + ATP [cytosol] + H2O [cytosol] -> 12,15,18,21-tetracosatetraenoic acid [extracellular] + ADP [cytosol] + Pi [cytosol]. HMR 0395, encoded by ABCA1.
- 13,16,19-docosatrienoic acid [extracellular] -> 13,16,19-docosatrienoic acid [cytosol]. HMR 0384, encoded by SLC27A6 or FABP3 or SLC27A1 or CD36 or SLC27A3 or FABP2 or FABP1 or FABP7 or FABP5 or SLC27A4 or FABP6 or FABP4 or FABP12 or FABP9.
- 13,16,19-docosatrienoic acid [cytosol] + ATP [cytosol] + H2O [cytosol] -> 13,16,19-docosatrienoic acid [extracellular] + ADP [cytosol] + Pi [cytosol]. HMR 0387, encoded by ABCA1.
- 7-palmitoleic acid [extracellular] -> 7-palmitoleic acid [cytosol]. HMR 0232, encoded by SLC27A6 or FABP3 or SLC27A1 or CD36 or SLC27A3 or FABP2 or FABP1 or FABP7 or FABP5 or SLC27A4 or FABP6 or FABP4 or FABP12 or FABP9.
- 7-palmitoleic acid [cytosol] + ATP [cytosol] + H2O [cytosol] -> 7-palmitoleic acid [extracellular] + ADP [cytosol] + Pi [cytosol]. HMR 0235, encoded by ABCA1.
- 8,11-eicosadienoic acid [extracellular] -> 8,11-eicosadienoic acid [cytosol]. HMR 0300, encoded by SLC27A6 or FABP3 or SLC27A1 or CD36 or SLC27A3 or FABP2 or FABP1 or FABP7 or FABP5 or SLC27A4 or FABP6 or FABP4 or FABP12 or FABP9.
- 8,11-eicosadienoic acid [cytosol] + ATP [cytosol] + H2O [cytosol] -> 8,11-eicosadienoic acid [extracellular] + ADP [cytosol] + Pi [cytosol]. HMR 0303, encoded by ABCA1.
- 9-eicosenoic acid [extracellular] -> 9-eicosenoic acid [cytosol]. HMR 0296, encoded by SLC27A6 or FABP3 or SLC27A1 or CD36 or SLC27A3 or FABP2 or FABP1 or FABP7 or FABP5 or SLC27A4 or FABP6 or FABP4 or FABP12 or FABP9.
- 9-eicosenoic acid [cytosol] + ATP [cytosol] + H2O [cytosol] -> 9-eicosenoic acid [extracellular] + ADP [cytosol] + Pi [cytosol]. HMR 0299, encoded by ABCA1.
- 9-heptadecylenic acid [extracellular] -> 9-heptadecylenic acid [cytosol]. HMR 0244, encoded by SLC27A6 or FABP3 or SLC27A1 or CD36 or SLC27A3 or FABP2 or FABP1 or FABP7 or FABP5 or SLC27A4 or FABP6 or FABP4 or FABP12 or FABP9.
- 9-heptadecylenic acid [cytosol] + ATP [cytosol] + H2O [cytosol] -> 9-heptadecylenic acid [extracellular] + ADP [cytosol] + Pi [cytosol]. HMR 0247, encoded by ABCA1.
- adrenic acid [extracellular] -> adrenic acid [cytosol]. HMR_0412, encoded by SLC27A6 or FABP3 or SLC27A1 or CD36 or SLC27A3 or FABP2 or FABP1 or FABP7 or FABP5 or SLC27A4 or FABP6 or FABP4 or FABP12 or FABP9.
- adrenic acid [cytosol] + ATP [cytosol] + H2O [cytosol] -> ADP [cytosol] + adrenic acid [extracellular] + Pi [cytosol]. HMR 0415, encoded by ABCA1.
- adrenic acid [extracellular] + Na+ [extracellular] -> adrenic acid [cytosol] + Na+ [cytosol]. HMR_8944 (EC 6.2.1.-), encoded by SLC27A6 or SLC27A1 or SLC27A3 or SLC27A4.
- behenic acid [extracellular] -> behenic acid [cytosol]. HMR_0312, encoded by SLC27A6 or FABP3 or SLC27A1 or CD36 or SLC27A3 or FABP2 or FABP1 or FABP7 or FABP5 or SLC27A4 or FABP6 or FABP4 or FABP12 or FABP9.
- ATP [cytosol] + behenic acid [cytosol] + H2O [cytosol] -> ADP [cytosol] + behenic acid [extracellular] + Pi [cytosol]. HMR 0317, encoded by ABCA1.
- cerotic acid [extracellular] -> cerotic acid [cytosol]. HMR_0340, encoded by SLC27A6 or FABP3 or SLC27A1 or CD36 or SLC27A3 or FABP2 or FABP1 or FABP7 or FABP5 or SLC27A4 or FABP6 or FABP4 or FABP12 or FABP9.
- ATP [cytosol] + cerotic acid [cytosol] + H2O [cytosol] -> ADP [cytosol] + cerotic acid [extracellular] + Pi [cytosol]. HMR 0343, encoded by ABCA1.
- cis-cetoleic acid [extracellular] -> cis-cetoleic acid [cytosol]. HMR 0322, encoded by SLC27A6 or FABP3 or SLC27A1 or CD36 or SLC27A3 or FABP2 or FABP1 or FABP7 or FABP5 or SLC27A4 or FABP6 or FABP4 or FABP12 or FABP9.
- ATP [cytosol] + cis-cetoleic acid [cytosol] + H2O [cytosol] -> ADP [cytosol] + cis-cetoleic acid [extracellular] + Pi [cytosol]. HMR 0325, encoded by ABCA1.
- cis-erucic acid [extracellular] -> cis-erucic acid [cytosol]. HMR_0318, encoded by SLC27A6 or FABP3 or SLC27A1 or CD36 or SLC27A3 or FABP2 or FABP1 or FABP7 or FABP5 or SLC27A4 or FABP6 or FABP4 or FABP12 or FABP9.
- ATP [cytosol] + cis-erucic acid [cytosol] + H2O [cytosol] -> ADP [cytosol] + cis-erucic acid [extracellular] + Pi [cytosol]. HMR 0321, encoded by ABCA1.
- cis-gondoic acid [extracellular] -> cis-gondoic acid [cytosol]. HMR 0292, encoded by SLC27A6 or FABP3 or SLC27A1 or CD36 or SLC27A3 or FABP2 or FABP1 or FABP7 or FABP5 or SLC27A4 or FABP6 or FABP4 or FABP12 or FABP9.
- ATP [cytosol] + cis-gondoic acid [cytosol] + H2O [cytosol] -> ADP [cytosol] + cis-gondoic acid [extracellular] + Pi [cytosol]. HMR_0295, encoded by ABCA1.
- cis-vaccenic acid [extracellular] -> cis-vaccenic acid [cytosol]. HMR_0258, encoded by SLC27A6 or FABP3 or SLC27A1 or CD36 or SLC27A3 or FABP2 or FABP1 or FABP7 or FABP5 or SLC27A4 or FABP6 or FABP4 or FABP12 or FABP9.
- ATP [cytosol] + cis-vaccenic acid [cytosol] + H2O [cytosol] -> ADP [cytosol] + cis-vaccenic acid [extracellular] + Pi [cytosol]. HMR 0261, encoded by ABCA1.
- DHA [extracellular] -> DHA [cytosol]. HMR_0376, encoded by SLC27A6 or FABP3 or SLC27A1 or CD36 or SLC27A3 or FABP2 or FABP1 or FABP7 or FABP5 or SLC27A4 or FABP6 or FABP4 or FABP12 or FABP9.
- ATP [cytosol] + DHA [cytosol] + H2O [cytosol] -> ADP [cytosol] + DHA [extracellular] + Pi [cytosol]. HMR_0379, encoded by ABCA1.
- DHA [extracellular] + Na+ [extracellular] -> DHA [cytosol] + Na+ [cytosol]. HMR_8945 (EC 6.2.1.-), encoded by SLC27A6 or SLC27A1 or SLC27A3 or SLC27A4.
- dihomo-gamma-linolenate [extracellular] -> dihomo-gamma-linolenate [cytosol]. HMR_0404, encoded by SLC27A6 or FABP3 or SLC27A1 or CD36 or SLC27A3 or FABP2 or FABP1 or FABP7 or FABP5 or SLC27A4 or FABP6 or FABP4 or FABP12 or FABP9.
- ATP [cytosol] + dihomo-gamma-linolenate [cytosol] + H2O [cytosol] -> ADP [cytosol] + dihomo-gamma-linolenate [extracellular] + Pi [cytosol]. HMR_0407, encoded by ABCA1.
- DPA [extracellular] -> DPA [cytosol]. HMR_0364, encoded by SLC27A6 or FABP3 or SLC27A1 or CD36 or SLC27A3 or FABP2 or FABP1 or FABP7 or FABP5 or SLC27A4 or FABP6 or FABP4 or FABP12 or FABP9.
- ATP [cytosol] + DPA [cytosol] + H2O [cytosol] -> ADP [cytosol] + DPA [extracellular] + Pi [cytosol]. HMR 0367, encoded by ABCA1.
- eicosanoate [extracellular] -> eicosanoate [cytosol]. HMR_0282, encoded by SLC27A6 or FABP3 or SLC27A1 or CD36 or SLC27A3 or FABP2 or FABP1 or FABP7 or FABP5 or SLC27A4 or FABP6 or FABP4 or FABP12 or FABP9.
- ATP [cytosol] + eicosanoate [cytosol] + H2O [cytosol] -> ADP [cytosol] + eicosanoate [extracellular] + Pi [cytosol]. HMR 0287, encoded by ABCA1.
- eicosanoate [extracellular] + Na+ [extracellular] -> eicosanoate [cytosol] + Na+ [cytosol]. HMR_8942 (EC 6.2.1.-), encoded by SLC27A6 or SLC27A1 or SLC27A3 or SLC27A4.
- elaidate [extracellular] -> elaidate [cytosol]. HMR_0266, encoded by SLC27A6 or FABP3 or SLC27A1 or CD36 or SLC27A3 or FABP2 or FABP1 or FABP7 or FABP5 or SLC27A4 or FABP6 or FABP4 or FABP12 or FABP9.
- ATP [cytosol] + elaidate [cytosol] + H2O [cytosol] -> ADP [cytosol] + elaidate [extracellular] + Pi [cytosol]. HMR_0269, encoded by ABCA1.
- EPA [extracellular] -> EPA [cytosol]. HMR_0360, encoded by SLC27A6 or FABP3 or SLC27A1 or CD36 or SLC27A3 or FABP2 or FABP1 or FABP7 or FABP5 or SLC27A4 or FABP6 or FABP4 or FABP12 or FABP9.
- ATP [cytosol] + EPA [cytosol] + H2O [cytosol] -> ADP [cytosol] + EPA [extracellular] + Pi [cytosol]. HMR 0363, encoded by ABCA1.
- gamma-linolenate [extracellular] -> gamma-linolenate [cytosol]. HMR_0400, encoded by SLC27A6 or FABP3 or SLC27A1 or CD36 or SLC27A3 or FABP2 or FABP1 or FABP7 or FABP5 or SLC27A4 or FABP6 or FABP4 or FABP12 or FABP9.
- ATP [cytosol] + gamma-linolenate [cytosol] + H2O [cytosol] -> ADP [cytosol] + gamma-linolenate [extracellular] + Pi [cytosol]. HMR_0403, encoded by ABCA1.
- henicosanoic acid [extracellular] -> henicosanoic acid [cytosol]. HMR 0308, encoded by SLC27A6 or FABP3 or SLC27A1 or CD36 or SLC27A3 or FABP2 or FABP1 or FABP7 or FABP5 or SLC27A4 or FABP6 or FABP4 or FABP12 or FABP9.
- ATP [cytosol] + H2O [cytosol] + henicosanoic acid [cytosol] -> ADP [cytosol] + henicosanoic acid [extracellular] + Pi [cytosol]. HMR 0311, encoded by ABCA1.
- lauric acid [extracellular] -> lauric acid [cytosol]. HMR_0187, encoded by SLC27A6 or FABP3 or SLC27A1 or CD36 or SLC27A3 or FABP2 or FABP1 or FABP7 or FABP5 or SLC27A4 or FABP6 or FABP4 or FABP12 or FABP9.
- ATP [cytosol] + H2O [cytosol] + lauric acid [cytosol] -> ADP [cytosol] + lauric acid [extracellular] + Pi [cytosol]. HMR_0190, encoded by CA12 or CA2 or CA9 or CA14 or CA6 or CA1 or NAE1 or CA3 or ABCA1 or AP1G1 or CA4 or CA7 or CA5B or CA5A or CA8 or CA13.
- lignocerate [extracellular] -> lignocerate [cytosol]. HMR_0330, encoded by SLC27A6 or FABP3 or SLC27A1 or CD36 or SLC27A3 or FABP2 or FABP1 or FABP7 or FABP5 or SLC27A4 or FABP6 or FABP4 or FABP12 or FABP9.
- ATP [cytosol] + H2O [cytosol] + lignocerate [cytosol] -> ADP [cytosol] + lignocerate [extracellular] + Pi [cytosol]. HMR_0335, encoded by ABCA1.
- lignocerate [extracellular] + Na+ [extracellular] -> lignocerate [cytosol] + Na+ [cytosol]. HMR_8946 (EC 6.2.1.-), encoded by SLC27A6 or SLC27A1 or SLC27A3 or SLC27A4.
- linoleate [extracellular] -> linoleate [cytosol]. HMR_0396, encoded by SLC27A6 or FABP3 or SLC27A1 or CD36 or SLC27A3 or FABP2 or FABP1 or FABP7 or FABP5 or SLC27A4 or FABP6 or FABP4 or FABP12 or FABP9.
- ATP [cytosol] + H2O [cytosol] + linoleate [cytosol] -> ADP [cytosol] + linoleate [extracellular] + Pi [cytosol]. HMR_0399, encoded by ABCA1.
- linolenate [extracellular] -> linolenate [cytosol]. HMR_0348, encoded by SLC27A6 or FABP3 or SLC27A1 or CD36 or SLC27A3 or FABP2 or FABP1 or FABP7 or FABP5 or SLC27A4 or FABP6 or FABP4 or FABP12 or FABP9.
- ATP [cytosol] + H2O [cytosol] + linolenate [cytosol] -> ADP [cytosol] + linolenate [extracellular] + Pi [cytosol]. HMR_0351, encoded by ABCA1.
- margaric acid [extracellular] -> margaric acid [cytosol]. HMR_0236, encoded by SLC27A6 or FABP3 or SLC27A1 or CD36 or SLC27A3 or FABP2 or FABP1 or FABP7 or FABP5 or SLC27A4 or FABP6 or FABP4 or FABP12 or FABP9.
- ATP [cytosol] + H2O [cytosol] + margaric acid [cytosol] -> ADP [cytosol] + margaric acid [extracellular] + Pi [cytosol]. HMR 0239, encoded by ABCA1.
- mead acid [extracellular] -> mead acid [cytosol]. HMR 0304, encoded by SLC27A6 or FABP3 or SLC27A1 or CD36 or SLC27A3 or FABP2 or FABP1 or FABP7 or FABP5 or SLC27A4 or FABP6 or FABP4 or FABP12 or FABP9.
- ATP [cytosol] + H2O [cytosol] + mead acid [cytosol] -> ADP [cytosol] + mead acid [extracellular] + Pi [cytosol]. HMR 0307, encoded by ABCA1.
- myristic acid [extracellular] -> myristic acid [cytosol]. HMR_0195, encoded by SLC27A6 or FABP3 or SLC27A1 or CD36 or SLC27A3 or FABP2 or FABP1 or FABP7 or FABP5 or SLC27A4 or FABP6 or FABP4 or FABP12 or FABP9.
- ATP [cytosol] + H2O [cytosol] + myristic acid [cytosol] -> ADP [cytosol] + myristic acid [extracellular] + Pi [cytosol]. HMR_0198, encoded by ABCA1.
- nervonic acid [extracellular] -> nervonic acid [cytosol]. HMR_0336, encoded by SLC27A6 or FABP3 or SLC27A1 or CD36 or SLC27A3 or FABP2 or FABP1 or FABP7 or FABP5 or SLC27A4 or FABP6 or FABP4 or FABP12 or FABP9.
- ATP [cytosol] + H2O [cytosol] + nervonic acid [cytosol] -> ADP [cytosol] + nervonic acid [extracellular] + Pi [cytosol]. HMR_0339, encoded by ABCA1.
- Na+ [extracellular] + nervonic acid [extracellular] -> Na+ [cytosol] + nervonic acid [cytosol]. HMR_8947 (EC 6.2.1.-), encoded by SLC27A6 or SLC27A1 or SLC27A3 or SLC27A4.
- SMCFA-blood-pool -> 0.125 butyrate + 0.125 decanoic acid + 0.125 heptylic acid + 0.125 hexanoic acid + 0.125 nonanoic acid + 0.125 octanoic acid + 0.125 undecylic acid + 0.125 valeric acid in the extracellular. HMR 0017, no gene assigned.
- decanoic acid [extracellular] <-> decanoic acid [cytosol]. HMR_0179, encoded by SLC27A6 or FABP3 or SLC27A1 or CD36 or SLC27A3 or FABP2 or FABP1 or FABP7 or FABP5 or SLC27A4 or FABP6 or FABP4 or FABP12 or FABP9.
- heptylic acid [extracellular] <-> heptylic acid [cytosol]. HMR 0170, encoded by SLC27A6 or FABP3 or SLC27A1 or CD36 or SLC27A3 or FABP2 or FABP1 or FABP7 or FABP5 or SLC27A4 or FABP6 or FABP4 or FABP12 or FABP9.
- hexanoic acid [extracellular] <-> hexanoic acid [cytosol]. HMR 0167, encoded by SLC27A6 or FABP3 or SLC27A1 or CD36 or SLC27A3 or FABP2 or FABP1 or FABP7 or FABP5 or SLC27A4 or FABP6 or FABP4 or FABP12 or FABP9.
- nonanoic acid [extracellular] <-> nonanoic acid [cytosol]. HMR 0176, encoded by SLC27A6 or FABP3 or SLC27A1 or CD36 or SLC27A3 or FABP2 or FABP1 or FABP7 or FABP5 or SLC27A4 or FABP6 or FABP4 or FABP12 or FABP9.
- octanoic acid [extracellular] <-> octanoic acid [cytosol]. HMR_0173, encoded by SLC27A6 or FABP3 or SLC27A1 or CD36 or SLC27A3 or FABP2 or FABP1 or FABP7 or FABP5 or SLC27A4 or FABP6 or FABP4 or FABP12 or FABP9.
- undecylic acid [extracellular] <-> undecylic acid [cytosol]. HMR 0183, encoded by SLC27A6 or FABP3 or SLC27A1 or CD36 or SLC27A3 or FABP2 or FABP1 or FABP7 or FABP5 or SLC27A4 or FABP6 or FABP4 or FABP12 or FABP9.
- valeric acid [extracellular] <-> valeric acid [cytosol]. HMR 0164, encoded by SLC27A6 or FABP3 or SLC27A1 or CD36 or SLC27A3 or FABP2 or FABP1 or FABP7 or FABP5 or SLC27A4 or FABP6 or FABP4 or FABP12 or FABP9.
- cholesterol [cytosol] <-> cholesterol [extracellular]. HMR_0018, encoded by NPC1L1.
- cholesterol-ester pool [extracellular] -> cholesterol-ester pool [lysosome]. HMR 0019, encoded by SCARB1.
- phytanic acid [extracellular] -> phytanic acid [cytosol]. HMR_0440, no gene assigned.
- glycerol [cytosol] <-> glycerol [extracellular]. HMR_0444, encoded by AQP7 or AQP3.
- ATP [cytosol] + H2O [cytosol] + PE-LD pool [cytosol] -> ADP [cytosol] + PE-LD pool [extracellular] + Pi [cytosol]. HMR 0469, no gene assigned.
- ATP [cytosol] + bile-PC pool [cytosol] + H2O [cytosol] -> ADP [cytosol] + bile-PC pool [extracellular] + Pi [cytosol]. HMR_0470, encoded by ABCB4.
- ATP [cytosol] + H2O [cytosol] + PC-LD pool [cytosol] -> ADP [cytosol] + PC-LD pool [extracellular] + Pi [cytosol]. HMR_0476, encoded by ABCB4 or ABCA1.
- glucosylceramide pool [cytosol] <-> glucosylceramide pool [extracellular]. HMR 0770, encoded by GLTP.
- sphingosine-1-phosphate [cytosol] <-> sphingosine-1-phosphate [extracellular]. HMR_0782, no gene assigned.
- 2 ATP [endoplasmic reticulum] + cholesterol [endoplasmic reticulum] + 2 H2O [endoplasmic reticulum] -> 2 ADP [endoplasmic reticulum] + cholesterol [extracellular] + 2 Pi [endoplasmic reticulum]. HMR_1910, no gene assigned.
- ATP [cytosol] + cholesterol [cytosol] + H2O [cytosol] -> ADP [cytosol] + cholesterol [extracellular] + Pi [cytosol]. HMR_1911, encoded by ABCG5 or ABCG8 or ABCG1 or ABCA1.
- cholesterol + PAPS -> cholesterol-sulfate + PAP in the cytosol. HMR_1919 (EC 2.8.2.2), encoded by SULT2B1.
- aldosterone [cytosol] <-> aldosterone [extracellular]. HMR_2013, no gene assigned.
- D-lactate [extracellular] + H+ [extracellular] -> D-lactate [cytosol] + H+ [cytosol]. HMR_3858, encoded by SLC16A8 or SLC16A6 or SLC16A7 or SLC16A3 or SLC16A1 or SLC16A4 or SLC16A5.
- Na+ [cytosol] + sulfite [cytosol] <-> Na+ [extracellular] + sulfite [extracellular]. HMR 3951, no gene assigned.
- O2- [cytosol] <-> O2- [extracellular]. HMR_3959, no gene assigned.
- ATP + H2O -> ADP + Pi in the cytosol. HMR_3964, no gene assigned.
- pyridoxal [cytosol] <-> pyridoxal [extracellular]. HMR_4062, no gene assigned.
- pyridoxal-phosphate [cytosol] <-> pyridoxal-phosphate [extracellular]. HMR_4063, no gene assigned.
- xanthurenate [cytosol] <-> xanthurenate [extracellular]. HMR_4249, no gene assigned.
- methylimidazoleacetic acid [cytosol] <-> methylimidazoleacetic acid [extracellular]. HMR_4432, no gene assigned.
- Na+ [extracellular] + pantothenate [extracellular] -> Na+ [cytosol] + pantothenate [cytosol]. HMR_4721, encoded by SLC5A6.
- adenine [cytosol] <-> adenine [extracellular]. HMR_4847, encoded by SLC29A2.
- hypoxanthine [cytosol] <-> hypoxanthine [extracellular]. HMR_4848, encoded by SLC29A2.
- NH3 [cytosol] <-> NH3 [extracellular]. HMR_4873, encoded by RHAG.
- orotate [cytosol] <-> orotate [extracellular]. HMR_4875, no gene assigned.
- uracil [cytosol] <-> uracil [extracellular]. HMR_4882, encoded by SLC29A2.
- H2O [cytosol] <-> H2O [extracellular]. HMR_4885, encoded by AQP6 or SLC5A1 or AQP8 or AQP10 or AQP5 or AQP7 or AQP3 or AQP2 or AQP4 or AQP1.
- O2 [cytosol] <-> O2 [extracellular]. HMR_4896, no gene assigned.
- 3 Na+ [extracellular] + Pi [extracellular] -> 3 Na+ [cytosol] + Pi [cytosol]. HMR_4910, encoded by SLC17A2 or SLC17A3 or SLC17A1 or SLC34A1 or SLC17A4 or SLC34A2.
- 3 Na+ [extracellular] + 2 Pi [extracellular] -> 3 Na+ [cytosol] + 2 Pi [cytosol]. HMR_4911, encoded by SLC20A1 or SLC20A2.
- 2 Na+ [extracellular] + Pi [extracellular] -> 2 Na+ [cytosol] + Pi [cytosol]. HMR_4912, encoded by SLC20A1 or SLC20A2 or SLC34A3.
- CO2 [cytosol] <-> CO2 [extracellular]. HMR_4919, no gene assigned.
- 3 Na+ [extracellular] + succinate [extracellular] -> 3 Na+ [cytosol] + succinate [cytosol]. HMR_4938, encoded by SLC13A3.
- 2 Na+ [extracellular] + succinate [extracellular] -> 2 Na+ [cytosol] + succinate [cytosol]. HMR_4939, encoded by SLC13A2.
- UTP [cytosol] <-> UTP [extracellular]. HMR_4947, no gene assigned.
- acetaldehyde [cytosol] <-> acetaldehyde [extracellular]. HMR_4948, no gene assigned.
- urea [cytosol] <-> urea [extracellular]. HMR_4949, encoded by AQP9 or SLC14A2 or SLC14A1.
- H2O [cytosol] + urea [cytosol] <-> H2O [extracellular] + urea [extracellular]. HMR_8861, encoded by SLC14A2 or SLC14A1.
- ribose [cytosol] <-> ribose [extracellular]. HMR_4958, no gene assigned.
- nicotinamide [cytosol] <-> nicotinamide [extracellular]. HMR_4969, no gene assigned.
- thymine [cytosol] <-> thymine [extracellular]. HMR_4980, encoded by SLC29A2.
- sarcosine [cytosol] <-> sarcosine [extracellular]. HMR_4982, no gene assigned.
- guanine [cytosol] <-> guanine [extracellular]. HMR_4985, encoded by SLC29A2.
- nicotinate [cytosol] <-> nicotinate [extracellular]. HMR_4989, no gene assigned.
- H2S [cytosol] <-> H2S [extracellular]. HMR_4990, no gene assigned.
- pyridoxine [cytosol] <-> pyridoxine [extracellular]. HMR_4993, no gene assigned.
- spermidine [cytosol] <-> spermidine [extracellular]. HMR_4994, encoded by SLC22A1.
- glucosamine [extracellular] -> glucosamine [cytosol]. HMR_4996, encoded by SLC2A1 or SLC2A2 or SLC2A4.
- ethanol [cytosol] <-> ethanol [extracellular]. HMR_5000, no gene assigned.
- ribitol [cytosol] <-> ribitol [extracellular]. HMR_5002, no gene assigned.
- bilirubin [extracellular] + Na+ [extracellular] -> bilirubin [cytosol] + Na+ [cytosol]. HMR_5005, no gene assigned.
- NO [cytosol] <-> NO [extracellular]. HMR_5009, no gene assigned.
- pyridoxamine [cytosol] <-> pyridoxamine [extracellular]. HMR_5010, no gene assigned.
- methylglyoxal [cytosol] <-> methylglyoxal [extracellular]. HMR_5011, no gene assigned.
- spermine [cytosol] <-> spermine [extracellular]. HMR_5013, encoded by SLC22A1.
- D-3-amino-isobutanoate [cytosol] -> D-3-amino-isobutanoate [extracellular]. HMR_5020, no gene assigned.
- NH4+ [cytosol] <-> NH4+ [extracellular]. HMR_5023, encoded by RHAG.
- albumin [cytosol] <-> albumin [extracellular]. HMR_5198, no gene assigned.
- antichymotrypsin [cytosol] <-> antichymotrypsin [extracellular]. HMR_5200, no gene assigned.
- antitrypsin [cytosol] <-> antitrypsin [extracellular]. HMR_5202, no gene assigned.
- apoA1 [cytosol] <-> apoA1 [extracellular]. HMR_5206, no gene assigned.
- fibrinogen [cytosol] <-> fibrinogen [extracellular]. HMR_5213, no gene assigned.
- haptoglobin [cytosol] <-> haptoglobin [extracellular]. HMR_5215, no gene assigned.
- plasminogen [cytosol] <-> plasminogen [extracellular]. HMR_5216, no gene assigned.
- prothrombin [cytosol] <-> prothrombin [extracellular]. HMR_5219, no gene assigned.
- m00186c [cytosol] <-> m00186s [extracellular]. HMR_5221, no gene assigned.
- LPL [cytosol] <-> LPL [extracellular]. HMR_5231, no gene assigned.
- HDL remnant [extracellular] -> HDL remnant [lysosome]. HMR_5232, no gene assigned.
- HDL [endoplasmic reticulum] -> HDL [extracellular]. HMR_5236, no gene assigned.
- LDL remnant [extracellular] -> LDL remnant [lysosome]. HMR_5237, no gene assigned.
- LDL [endoplasmic reticulum] -> LDL [extracellular]. HMR_5240, no gene assigned.
- chylomicron remnant [extracellular] -> chylomicron remnant [lysosome]. HMR_5246, encoded by LDLR.
- ATP [cytosol] + H2O [cytosol] + K+ [extracellular] + Na+ [cytosol] -> ADP [cytosol] + K+ [cytosol] + Na+ [extracellular] + Pi [cytosol]. HMR_5295 (EC 3.6.3.9), encoded by ATP1A2 or ATP1A3 or ATP1B2 or ATP1A4 or ATP1A1.
- methanol [cytosol] <-> methanol [extracellular]. HMR_5296, no gene assigned.
- ATP [cytosol] <-> ATP [extracellular]. HMR_5303, no gene assigned.
- H+ [extracellular] + Pi [extracellular] -> H+ [cytosol] + Pi [cytosol]. HMR_5413, encoded by SLC20A1 or SLC20A2.
- ATP [cytosol] + H2O [cytosol] + 2 K+ [extracellular] + 3 Na+ [cytosol] -> ADP [cytosol] + 2 K+ [cytosol] + 3 Na+ [extracellular] + Pi [cytosol]. HMR_5429, encoded by ATP1A2 or ATP1A3 or ATP1A4 or ATP1B1 or ATP1A1.
- H+ [cytosol] + Na+ [extracellular] -> H+ [extracellular] + Na+ [cytosol]. HMR_5430, encoded by SLC9A3 or SLC9A1 or SLC9A2 or SLC9A5 or SLC9A4 or SLC9A9.
- K+ [cytosol] -> K+ [extracellular]. HMR_5433, no gene assigned.
- 2 Na+ [extracellular] + taurolithocholate [extracellular] -> 2 Na+ [cytosol] + taurolithocholate [cytosol]. HMR_5435, encoded by SLC10A1 or SLC10A2.
- glycolithocholate [extracellular] + 2 Na+ [extracellular] -> glycolithocholate [cytosol] + 2 Na+ [cytosol]. HMR_5436, encoded by SLC10A1 or SLC10A2.
- 2 Na+ [extracellular] + tauroursodeoxycholate [extracellular] -> 2 Na+ [cytosol] + tauroursodeoxycholate [cytosol]. HMR_5437, encoded by SLC10A1 or SLC10A2.
- glycoursodeoxycholate [extracellular] + 2 Na+ [extracellular] -> glycoursodeoxycholate [cytosol] + 2 Na+ [cytosol]. HMR_5438, encoded by SLC10A1 or SLC10A2.
- 2 Na+ [extracellular] + sulfochenodeoxycholate [extracellular] -> 2 Na+ [cytosol] + sulfochenodeoxycholate [cytosol]. HMR_5439, encoded by SLC10A1 or SLC10A2.
- bilirubin [extracellular] -> bilirubin [cytosol]. HMR_5440, no gene assigned.
- 2 Na+ [extracellular] + taurine [extracellular] -> 2 Na+ [cytosol] + taurine [cytosol]. HMR_5451, encoded by SLC6A6.
- citrate [extracellular] + H+ [extracellular] -> citrate [cytosol] + H+ [cytosol]. HMR_5993, no gene assigned.
- citrate [extracellular] + Na+ [extracellular] -> citrate [cytosol] + Na+ [cytosol]. HMR_5994, encoded by SLC13A2 or SLC13A5.
- citrate [extracellular] + 2 Na+ [extracellular] -> citrate [cytosol] + 2 Na+ [cytosol]. HMR_5995, encoded by SLC13A2.
- citrate [extracellular] + 3 Na+ [extracellular] -> citrate [cytosol] + 3 Na+ [cytosol]. HMR_5996, encoded by SLC7A6 or SLC13A3.
- citrate [extracellular] + 4 Na+ [extracellular] -> citrate [cytosol] + 4 Na+ [cytosol]. HMR_5997, encoded by SLC13A5.
- Na+ [extracellular] + Pi [extracellular] -> Na+ [cytosol] + Pi [cytosol]. HMR_6057, encoded by SLC17A1.
- H+ [extracellular] + thiamin [extracellular] -> H+ [cytosol] + thiamin [cytosol]. HMR_6059, encoded by SLC19A2 or SLC19A3.
- prostaglandin F2alpha [extracellular] -> prostaglandin F2alpha [cytosol]. HMR_6247, encoded by SLC22A2 or SLC22A3 or SLCO2A1 or SLC22A1.
- estrone 3-sulfate [extracellular] -> estrone 3-sulfate [cytosol]. HMR_6248, encoded by SLCO2B1.
- dehydroepiandrosterone sulfate [extracellular] -> dehydroepiandrosterone sulfate [cytosol]. HMR_6249, encoded by ABCC11 or SLCO2B1.
- prostaglandin D2 [extracellular] -> prostaglandin D2 [cytosol]. HMR_6266, encoded by SLCO2A1.
- ATP [cytosol] + H2O [cytosol] + lipoic acid [extracellular] + 2 Na+ [extracellular] -> ADP [cytosol] + lipoic acid [cytosol] + 2 Na+ [cytosol] + Pi [cytosol]. HMR_6406, encoded by SLC5A6.
- alpha-tocotrienol [cytosol] <-> alpha-tocotrienol [extracellular]. HMR_6424, no gene assigned.
- gamma-tocotrienol [extracellular] -> gamma-tocotrienol [cytosol]. HMR_6439, no gene assigned.
- gamma-tocopherol [cytosol] <-> gamma-tocopherol [extracellular]. HMR_6462, no gene assigned.
- alpha-tocopherol [cytosol] <-> alpha-tocopherol [extracellular]. HMR_6474, no gene assigned.
- FAD [cytosol] <-> FAD [extracellular]. HMR_6512, encoded by SKIV2L2 or PHPT1 or MTMR1 or PLPP1 or TRNT1 or MTMR2 or SGPP1 or MTMR6 or PLPP2 or PLPP3 or SGPP2.
- thiocyanate [cytosol] <-> thiocyanate [extracellular]. HMR_6514, no gene assigned.
- hydrogen-cyanide [cytosol] <-> hydrogen-cyanide [extracellular]. HMR_6516, no gene assigned.
- retinol [extracellular] -> retinol [cytosol]. HMR_6628, no gene assigned.
- nitrite [cytosol] <-> nitrite [extracellular]. HMR_6991, no gene assigned.
- benzo[a]pyrene [extracellular] -> benzo[a]pyrene [cytosol]. HMR_7109, no gene assigned.
- naphthalene [extracellular] -> naphthalene [cytosol]. HMR_7111, no gene assigned.
- aflatoxin B1 [extracellular] -> aflatoxin B1 [cytosol]. HMR_7113, no gene assigned.
- trichloroethene [extracellular] -> trichloroethene [cytosol]. HMR_7115, no gene assigned.
- bromobenzene [extracellular] -> bromobenzene [cytosol]. HMR_7117, no gene assigned.
- 7,12-dimethylbenz[a]anthracene [extracellular] -> 7,12-dimethylbenz[a]anthracene [cytosol]. HMR_7119, no gene assigned.
- 4-(n-nitrosomethylamino)-1-(3-pyridyl)-1-butanone [extracellular] -> 4-(n-nitrosomethylamino)-1-(3-pyridyl)-1-butanone [cytosol]. HMR_7121, no gene assigned.
- 1-nitronaphthalene [extracellular] -> 1-nitronaphthalene [cytosol]. HMR_7123, no gene assigned.
- 1,1-dichloroethylene [extracellular] -> 1,1-dichloroethylene [cytosol]. HMR_7125, no gene assigned.
- 1,2-dibromoethane [extracellular] -> 1,2-dibromoethane [cytosol]. HMR_7127, no gene assigned.
- disialyl-T antigen [cytosol] <-> disialyl-T antigen [extracellular]. HMR 7173, no gene assigned.
- sialyl-Tn antigen [cytosol] <-> sialyl-Tn antigen [extracellular]. HMR 7184, no gene assigned.
- heparan sulfate proteoglycan [Golgi apparatus] -> heparan sulfate proteoglycan [extracellular]. HMR_7223, no gene assigned.
- xylitol [cytosol] <-> xylitol [extracellular]. HMR_7253, no gene assigned.
- keratan sulfate I [Golgi apparatus] -> keratan sulfate I [extracellular]. HMR_7372, no gene assigned.
- keratan sulfate II (core 2-linked) [Golgi apparatus] -> keratan sulfate II (core 2-linked) [extracellular]. HMR_7453, no gene assigned.
- keratan sulfate II (core 4-linked) [Golgi apparatus] -> keratan sulfate II (core 4-linked) [extracellular]. HMR_7482, no gene assigned.
- chondroitin sulfate A (GalNAc4S-GlcA) proteoglycan [Golgi apparatus] -> chondroitin sulfate A (GalNAc4S-GlcA) proteoglycan [extracellular]. HMR_7499, encoded by SLC29A2.
- chondroitin sulfate B - dermatan sulfate (IdoA2S-GalNAc4S) proteoglycan [Golgi apparatus] -> chondroitin sulfate B - dermatan sulfate (IdoA2S-GalNAc4S) proteoglycan [extracellular]. HMR_7511, no gene assigned.
- chondroitin sulfate C (GalNAc6S-GlcA) proteoglycan [Golgi apparatus] -> chondroitin sulfate C (GalNAc6S-GlcA) proteoglycan [extracellular]. HMR_7523, no gene assigned.
- chondroitin sulfate D (GlcNAc6S-GlcA2S) proteoglycan [Golgi apparatus] -> chondroitin sulfate D (GlcNAc6S-GlcA2S) proteoglycan [extracellular]. HMR_7539, no gene assigned.
- chondroitin sulfate E (GalNAc4,6diS-GlcA) proteoglycan [Golgi apparatus] -> chondroitin sulfate E (GalNAc4,6diS-GlcA) proteoglycan [extracellular]. HMR_7555, no gene assigned.
- UDP-glucuronate [cytosol] + UDP-N-acetylglucosamine [cytosol] -> hyaluronan biosynthesis, precursor 1 [extracellular] + 2 UDP [cytosol]. HMR_7568 (EC 2.4.1.212), encoded by HAS3 or HAS1 or HAS2.
- hyaluronan biosynthesis, precursor 1 [extracellular] + UDP-glucuronate [cytosol] + UDP-N-acetylglucosamine [cytosol] -> hyaluronate [extracellular] + 2 UDP [cytosol]. HMR_7569 (EC 2.4.1.212), encoded by HAS3 or HAS1 or HAS2.
- PA6 [Golgi apparatus] -> PA6 [extracellular]. HMR_7579, no gene assigned.
- n2m2nmasn [Golgi apparatus] <-> n2m2nmasn [extracellular]. HMR_7583, no gene assigned.
- 2-acetyl-1-alkyl-sn-glycero-3-phosphocholine [cytosol] <-> 2-acetyl-1-alkyl-sn-glycero-3-phosphocholine [extracellular]. HMR_7608, no gene assigned.
- 1-organyl-2-lyso-sn-glycero-3-phosphocholine [cytosol] <-> 1-organyl-2-lyso-sn-glycero-3-phosphocholine [extracellular]. HMR_7609, no gene assigned.
- ATP [cytosol] + 2 Ca2+ [cytosol] + H2O [cytosol] -> ADP [cytosol] + 2 Ca2+ [extracellular] + Pi [cytosol]. HMR_7629 (EC 3.6.3.8), encoded by ATP2B4 or ATP2C2 or ATP2B3 or ATP2B1 or ATP2A3 or ATP2B2 or ATP2A2 or ATP2C1 or ATP2A1.
- Ca2+ [cytosol] + 3 Na+ [extracellular] -> Ca2+ [extracellular] + 3 Na+ [cytosol]. HMR_7630, encoded by SLC8A3 or SLC8A2 or SLC8A1.
- Ca2+ [cytosol] + K+ [cytosol] + 4 Na+ [extracellular] -> Ca2+ [extracellular] + K+ [extracellular] + 4 Na+ [cytosol]. HMR_7631, encoded by SLC24A1 or SLC24A4 or SLC24A2 or SLC24A3 or SLC24A5.
- Ca2+ [cytosol] + 4 Na+ [extracellular] + NH3 [cytosol] -> Ca2+ [extracellular] + 4 Na+ [cytosol] + NH3 [extracellular]. HMR_7632, encoded by SLC24A1 or SLC24A2.
- 3 5-hydroxy-L-tryptophan [cytosol] + 2 ATP [cytosol] + 2 H2O [cytosol] -> 3 5-hydroxy-L-tryptophan [extracellular] + 2 ADP [cytosol] + 2 Pi [cytosol]. HMR_7634, encoded by SLC18A1 or SLC18A2.
- 3 adrenaline [cytosol] + 2 ATP [cytosol] + 2 H2O [cytosol] -> 2 ADP [cytosol] + 3 adrenaline [extracellular] + 2 Pi [cytosol]. HMR_7635, encoded by SLC18A1 or SLC18A2.
- adrenaline [cytosol] <-> adrenaline [extracellular]. HMR_9192, encoded by SLC22A2 or SLC29A4 or SLC22A1.
- D-aspartate [extracellular] + H+ [extracellular] + K+ [cytosol] + 3 Na+ [extracellular] -> D-aspartate [cytosol] + H+ [cytosol] + K+ [extracellular] + 3 Na+ [cytosol]. HMR_7639, encoded by SLC1A3 or SLC1A6 or SLC1A1 or SLC1A2 or SLC1A7.
- apoC-lys [cytosol] <-> apoC-lys [extracellular]. HMR_7660, no gene assigned.
- biotin [extracellular] + H+ [extracellular] -> biotin [cytosol] + H+ [cytosol]. HMR_7666, encoded by SLC16A1.
- ATP [cytosol] + biotin [extracellular] + H2O [cytosol] + 2 Na+ [extracellular] -> ADP [cytosol] + biotin [cytosol] + 2 Na+ [cytosol] + Pi [cytosol]. HMR_7667, encoded by SLC5A6.
- 1-methylnicotinamide [cytosol] + ATP [cytosol] + H2O [cytosol] -> 1-methylnicotinamide [extracellular] + ADP [cytosol] + Pi [cytosol]. HMR_7679, no gene assigned.
- 1-methylnicotinamide [cytosol] <-> 1-methylnicotinamide [extracellular]. HMR_9618, encoded by SLC22A2 or SLC22A1.
- cys-gly [extracellular] + 2 H+ [extracellular] -> cys-gly [cytosol] + 2 H+ [cytosol]. HMR_7680, encoded by SLC15A1 or SLC15A2.
- PNP [cytosol] <-> PNP [extracellular]. HMR_7690, no gene assigned.
- ATP [cytosol] + cAMP [cytosol] + H2O [cytosol] -> ADP [cytosol] + cAMP [extracellular] + Pi [cytosol]. HMR_7691, encoded by ABCC5 or ABCC4.
- ATP [cytosol] + cGMP [cytosol] + H2O [cytosol] -> ADP [cytosol] + cGMP [extracellular] + Pi [cytosol]. HMR_7692, encoded by ABCC5 or ABCC4.
- heme [cytosol] <-> heme [extracellular]. HMR_7735, encoded by SLC46A1.
- NAD+ [cytosol] -> NAD+ [extracellular]. HMR_7774, no gene assigned.
- ADP [cytosol] -> ADP [extracellular]. HMR_7781, no gene assigned.
- CTP [cytosol] -> CTP [extracellular]. HMR_7787, no gene assigned.
- CO [cytosol] <-> CO [extracellular]. HMR_7798, no gene assigned.
- ethanolamine [cytosol] <-> ethanolamine [extracellular]. HMR_7896, no gene assigned.
- ITP [cytosol] <-> ITP [extracellular]. HMR 7898, no gene assigned.
- dITP [cytosol] <-> dITP [extracellular]. HMR 7900, no gene assigned.
- hemoglobin [cytosol] <-> hemoglobin [extracellular]. HMR_7901, no gene assigned.
- malonate [cytosol] <-> malonate [extracellular]. HMR 7903, no gene assigned.
- Na+ [extracellular] + selenate [extracellular] -> Na+ [cytosol] + selenate [cytosol]. HMR_7904, encoded by SLC13A1.
- ADP-ribose [cytosol] <-> ADP-ribose [extracellular]. HMR_7905, no gene assigned.
- dihydroneopterin [cytosol] <-> dihydroneopterin [extracellular]. HMR 7906, no gene assigned.
- estrone 3-sulfate [extracellular] + 2 Na+ [extracellular] -> estrone 3-sulfate [cytosol] + 2 Na+ [cytosol]. HMR_7946, encoded by SLC10A1 or SLC10A2.
- 6beta-hydroxytestosterone [cytosol] <-> 6beta-hydroxytestosterone [extracellular]. HMR_7961, no gene assigned.
- ATP [cytosol] + estrone-glucuronide [cytosol] + H2O [cytosol] -> ADP [cytosol] + estrone-glucuronide [extracellular] + Pi [cytosol]. HMR_7964, encoded by ABCC3.
- androsterone-glucuronide [cytosol] + ATP [cytosol] + H2O [cytosol] -> ADP [cytosol] + androsterone-glucuronide [extracellular] + Pi [cytosol]. HMR_7967, encoded by ABCC1.
- 5alpha-dihydrotestosterone-sulfate [cytosol] <-> 5alpha-dihydrotestosterone-sulfate [extracellular]. HMR_7975, no gene assigned.
- 20alpha-hydroxy-4-pregnen-3-one [cytosol] <-> 20alpha-hydroxy-4-pregnen-3-one [extracellular]. HMR_7977, no gene assigned.
- testosterone sulfate [cytosol] <-> testosterone sulfate [extracellular]. HMR_7979, no gene assigned.
- ATP [cytosol] + etiocholan-3alpha-ol-17-one 3-glucuronide [cytosol] + H2O [cytosol] -> ADP [cytosol] + etiocholan-3alpha-ol-17-one 3-glucuronide [extracellular] + Pi [cytosol]. HMR_7982, encoded by ABCC1.
- 16-glucuronide-estriol [cytosol] + ATP [cytosol] + H2O [cytosol] -> 16-glucuronide-estriol [extracellular] + ADP [cytosol] + Pi [cytosol]. HMR_7986, encoded by ABCC1.
- 5alpha-dihydrotestosterone-glucuronide [cytosol] + ATP [cytosol] + H2O [cytosol] -> 5alpha-dihydrotestosterone-glucuronide [extracellular] + ADP [cytosol] + Pi [cytosol]. HMR_7990, encoded by ABCC1.
- vitamin D2 [cytosol] <-> vitamin D2 [extracellular]. HMR_7994, no gene assigned.
- 25-hydroxyvitamin D2 [cytosol] <-> 25-hydroxyvitamin D2 [extracellular]. HMR_7997, no gene assigned.
- 24R,25-dihyoxyvitamin D2 [cytosol] -> 24R,25-dihyoxyvitamin D2 [extracellular]. HMR_8002, no gene assigned.
- (24R)-24,25-dihydroxycalciol [cytosol] -> (24R)-24,25-dihydroxycalciol [extracellular]. HMR_8007, no gene assigned.
- calcidiol [cytosol] <-> calcidiol [extracellular]. HMR_8010, no gene assigned.
- vitamin D3 [cytosol] -> vitamin D3 [extracellular]. HMR_8015, no gene assigned.
- [protein]-L-lysine [cytosol] <-> [protein]-L-lysine [extracellular]. HMR 8023, no gene assigned.
- debrisoquin [cytosol] <-> debrisoquin [extracellular]. HMR_8031, encoded by SLC22A2.
- 4-hydroxy-debrisoquine [cytosol] <-> 4-hydroxy-debrisoquine [extracellular]. HMR_8033, no gene assigned.
- 4-nitrocatechol [cytosol] <-> 4-nitrocatechol [extracellular]. HMR_8035, no gene assigned.
- coumarin [cytosol] <-> coumarin [extracellular]. HMR_8039, no gene assigned.
- umbelliferone [cytosol] <-> umbelliferone [extracellular]. HMR_8041, no gene assigned.
- antipyrine [cytosol] <-> antipyrine [extracellular]. HMR_8042, no gene assigned.
- edaravone [cytosol] <-> edaravone [extracellular]. HMR_8044, no gene assigned.
- omeprazole [cytosol] <-> omeprazole [extracellular]. HMR_8045, no gene assigned.
- 5-hydroxy-omeprazole [cytosol] <-> 5-hydroxy-omeprazole [extracellular]. HMR_8047, no gene assigned.
- paclitaxel [cytosol] <-> paclitaxel [extracellular]. HMR_8048, no gene assigned.
- 6-hydroxypaclitaxel [cytosol] <-> 6-hydroxypaclitaxel [extracellular]. HMR_8050, no gene assigned.
- tolbutamide [cytosol] <-> tolbutamide [extracellular]. HMR_8051, no gene assigned.